Fatty acid elongation in an organism or community that the file does not name
Subsystem of unknown_taxon_SEED_model (freiburgermsu/CommScores), a genome-scale metabolic model of an organism or community that the file does not name. It holds 19 reactions and 9 genes.
The model file names no subsystems; reactions are grouped by the subsystem or pathway that their identifiers have in BiGG, VMH, KEGG or MetaCyc, so a group may be only a fragment of its pathway.

1. (S)-3-Hydroxyhexadecanoyl-CoA:NAD+ oxidoreductase (rxn03239_c0), EC 1.1.1.211, 1.1.1.35
   NAD + (S)-3-Hydroxyhexadecanoyl-CoA ⇌ NADH + H+ + 3-Oxopalmitoyl-CoA  (cytosol)
   Genes: PAl_S11_assembly.RAST.CDS.1447 or PAl_S11_assembly.RAST.CDS.4628

2. myristoyl-CoA:acetylCoA C-myristoyltransferase (rxn02804_c0), EC 2.3.1.155, 2.3.1.16
   CoA + 3-Oxopalmitoyl-CoA → Acetyl-CoA + Myristoyl-CoA  (cytosol)
   Genes: PAl_S11_assembly.RAST.CDS.1448 or PAl_S11_assembly.RAST.CDS.1448_mRNA or PAl_S11_assembly.RAST.CDS.4629 or PAl_S11_assembly.RAST.CDS.4629_mRNA

3. butanoyl CoA acetyl CoA C butanoyltransferase (rxn00874_c0), EC 2.3.1.16, 2.3.1.9
   Acetyl-CoA + Butyryl-CoA ⇌ CoA + 3-Oxohexanoyl-CoA  (cytosol)
   Genes: (PAl_S11_assembly.RAST.CDS.1448 or PAl_S11_assembly.RAST.CDS.1448_mRNA or PAl_S11_assembly.RAST.CDS.4629 or PAl_S11_assembly.RAST.CDS.4629_mRNA) or PAl_S11_assembly.RAST.CDS.2677

4. (S)-Hydroxyhexanoyl-CoA:NAD+ oxidoreductase (rxn03249_c0), EC 1.1.1.211, 1.1.1.35
   NAD + (S)-Hydroxyhexanoyl-CoA ⇌ NADH + H+ + 3-Oxohexanoyl-CoA  (cytosol)
   Genes: PAl_S11_assembly.RAST.CDS.1447 or PAl_S11_assembly.RAST.CDS.4628

5. (S)-Hydroxydecanoyl-CoA hydro-lyase (rxn03245_c0), EC 4.2.1.17, 4.2.1.74
   (S)-Hydroxydecanoyl-CoA ⇌ H2O + (2E)-Decenoyl-CoA  (cytosol)
   Genes: PAl_S11_assembly.RAST.CDS.1447 or PAl_S11_assembly.RAST.CDS.4628

6. (S)-3-Hydroxydodecanoyl-CoA hydro-lyase (rxn02911_c0), EC 4.2.1.17, 4.2.1.74
   (S)-3-Hydroxydodecanoyl-CoA ⇌ H2O + (2E)-Dodecenoyl-CoA  (cytosol)
   Genes: PAl_S11_assembly.RAST.CDS.1447 or PAl_S11_assembly.RAST.CDS.4628

7. (S)-3-Hydroxytetradecanoyl-CoA:NAD+ oxidoreductase (rxn06777_c0), EC 1.1.1.211, 1.1.1.35
   NAD + (S)-3-Hydroxytetradecanoyl-CoA ⇌ NADH + H+ + 3-Oxotetradecanoyl-CoA  (cytosol)
   Genes: PAl_S11_assembly.RAST.CDS.1447 or PAl_S11_assembly.RAST.CDS.4628

8. Lauroyl-CoA:acetyl-CoA C-acyltransferase (rxn06510_c0), EC 2.3.1.16
   CoA + 3-Oxotetradecanoyl-CoA → Acetyl-CoA + Lauroyl-CoA  (cytosol)
   Genes: PAl_S11_assembly.RAST.CDS.1448 or PAl_S11_assembly.RAST.CDS.1448_mRNA or PAl_S11_assembly.RAST.CDS.4629 or PAl_S11_assembly.RAST.CDS.4629_mRNA

9. (S)-3-Hydroxyhexadecanoyl-CoA hydro-lyase (rxn03240_c0), EC 4.2.1.17, 4.2.1.74
   (S)-3-Hydroxyhexadecanoyl-CoA ⇌ H2O + (2E)-Hexadecenoyl-CoA  (cytosol)
   Genes: PAl_S11_assembly.RAST.CDS.1447 or PAl_S11_assembly.RAST.CDS.4628

10. (S)-Hydroxydecanoyl-CoA:NAD+ oxidoreductase (rxn03244_c0), EC 1.1.1.211, 1.1.1.35
   NAD + (S)-Hydroxydecanoyl-CoA ⇌ NADH + H+ + 3-Oxodecanoyl-CoA  (cytosol)
   Genes: PAl_S11_assembly.RAST.CDS.1447 or PAl_S11_assembly.RAST.CDS.4628

11. Octanoyl-CoA:acetyl-CoA C-acyltransferase (rxn02680_c0), EC 2.3.1.16
   CoA + 3-Oxodecanoyl-CoA → Acetyl-CoA + Octanoyl-CoA  (cytosol)
   Genes: PAl_S11_assembly.RAST.CDS.1448 or PAl_S11_assembly.RAST.CDS.1448_mRNA or PAl_S11_assembly.RAST.CDS.4629 or PAl_S11_assembly.RAST.CDS.4629_mRNA

12. (S)-Hydroxyoctanoyl-CoA hydro-lyase (rxn03247_c0), EC 4.2.1.17, 4.2.1.74
   (S)-Hydroxyoctanoyl-CoA ⇌ H2O + (2E)-Octenoyl-CoA  (cytosol)
   Genes: PAl_S11_assembly.RAST.CDS.1447 or PAl_S11_assembly.RAST.CDS.4628

13. Palmitoyl-CoA hydrolase (rxn00943_c0), EC 3.1.2.2, 3.1.2.22
   H2O + Palmitoyl-CoA → CoA + H+ + Palmitate  (cytosol)
   Genes: PAl_S11_assembly.RAST.CDS.140 or PAl_S11_assembly.RAST.CDS.140_mRNA

14. (S)-3-Hydroxydodecanoyl-CoA:NAD+ oxidoreductase (rxn03242_c0), EC 1.1.1.211, 1.1.1.35
   NAD + (S)-3-Hydroxydodecanoyl-CoA ⇌ NADH + H+ + 3-Oxododecanoyl-CoA  (cytosol)
   Genes: PAl_S11_assembly.RAST.CDS.1447 or PAl_S11_assembly.RAST.CDS.4628

15. Decanoyl-CoA:acetyl-CoA C-acyltransferase (rxn03243_c0), EC 2.3.1.16
   CoA + 3-Oxododecanoyl-CoA → Acetyl-CoA + Decanoyl-CoA  (cytosol)
   Genes: PAl_S11_assembly.RAST.CDS.1448 or PAl_S11_assembly.RAST.CDS.1448_mRNA or PAl_S11_assembly.RAST.CDS.4629 or PAl_S11_assembly.RAST.CDS.4629_mRNA

16. (S)-3-Hydroxytetradecanoyl-CoA hydro-lyase (rxn03241_c0), EC 4.2.1.17, 4.2.1.74
   (S)-3-Hydroxytetradecanoyl-CoA ⇌ H2O + (2E)-Tetradecenoyl-CoA  (cytosol)
   Genes: PAl_S11_assembly.RAST.CDS.1447 or PAl_S11_assembly.RAST.CDS.4628

17. (S)-Hydroxyhexanoyl-CoA hydro-lyase (rxn03250_c0), EC 4.2.1.-, 4.2.1.17, 4.2.1.74
   (S)-Hydroxyhexanoyl-CoA ⇌ H2O + (2E)-Hexenoyl-CoA  (cytosol)
   Genes: PAl_S11_assembly.RAST.CDS.1447 or PAl_S11_assembly.RAST.CDS.4628

18. (S)-Hydroxyoctanoyl-CoA:NAD+ oxidoreductase (rxn03246_c0), EC 1.1.1.211, 1.1.1.35
   NAD + (S)-Hydroxyoctanoyl-CoA ⇌ NADH + H+ + 3-Oxooctanoyl-CoA  (cytosol)
   Genes: PAl_S11_assembly.RAST.CDS.1447 or PAl_S11_assembly.RAST.CDS.4628

19. Hexanoyl-CoA:acetyl-CoA C-acyltransferase (rxn03248_c0), EC 2.3.1.16
   CoA + 3-Oxooctanoyl-CoA → Acetyl-CoA + Hexanoyl-CoA  (cytosol)
   Genes: PAl_S11_assembly.RAST.CDS.1448 or PAl_S11_assembly.RAST.CDS.1448_mRNA or PAl_S11_assembly.RAST.CDS.4629 or PAl_S11_assembly.RAST.CDS.4629_mRNA

Genes: PAl_S11_assembly.RAST.CDS.1447, PAl_S11_assembly.RAST.CDS.4628, PAl_S11_assembly.RAST.CDS.1448, PAl_S11_assembly.RAST.CDS.1448_mRNA, PAl_S11_assembly.RAST.CDS.4629, PAl_S11_assembly.RAST.CDS.4629_mRNA, PAl_S11_assembly.RAST.CDS.140, PAl_S11_assembly.RAST.CDS.140_mRNA, PAl_S11_assembly.RAST.CDS.2677